One subsystem of Path2Models BMID000000141147, a genome-scale metabolic model of Mycoplasma haemofelis (strain Langford 1): 3 reactions and 4 genes.
The model assigns no subsystems; reactions are grouped by the KEGG pathway of their KEGG reaction, so a group may be only a fragment of its pathway. Arrows are two-way because the pipeline did not curate directions.

reaction | equation | compartment | EC | gene rule | PMID
ATP:L-methionine S-adenosyltransferase | H2O + ATP + L-methionine zwitterion ⇌ diphosphate(3-) + S-adenosyl-L-methionine + phosphate | intracellular | 2.5.1.6 | HF1_15120 | -
S-Adenosyl-L-methionine:DNA (cytosine-5-)-methyltransferase | H(+) + a DNA 5-methylcytosine + S-adenosyl-L-homocysteine ⇌ DNA-Cytosines + S-adenosyl-L-methionine | intracellular | 2.1.1.37 | HF1_11890 or HF1_12370 | -
3-Mercaptolactate:NAD+ oxidoreductase | H(+) + NADH(2-) + 3-mercaptopyruvate ⇌ NAD(+) + 3-Mercaptolactate | intracellular | 1.1.1.27 | HF1_00620 | -

Genes: HF1_15120, HF1_11890, HF1_12370, HF1_00620

Subsystem: Cysteine and methionine metabolism